Integrated stress response (ISR) signaling pathway - Salmonella enterica subsp. enterica serovar Tennessee
KEGG pathway senc04156
Organism: Salmonella enterica subsp. enterica serovar Tennessee (Prokaryotes > Bacteria > Enterobacteria > Salmonella)
Genes are placed on KEGG's reference pathway by orthology. The organism may not use every step.
Class: Cellular Processes > Cell growth and death

## Genes
SEET0819_09390: heat shock protein 90 [K04079]
SEET0819_00045: tRNA-Met [K14230]
SEET0819_10345: tRNA-Met [K14230]
SEET0819_10365: tRNA-Met [K14230]
SEET0819_21810: tRNA-Met [K14230]
SEET0819_21815: tRNA-Met [K14230]
SEET0819_23075: tRNA-Met [K14230]
dnaK (SEET0819_06960): molecular chaperone DnaK [K04043]
groEL (SEET0819_05525): molecular chaperone GroEL [K04077; EC 5.6.1.7]
